A KEGG organism pathway
Organism: Marinobacter nauticus VT8 (Prokaryotes > Bacteria > other Gammaproteobacteria > Marinobacter)
Derived from the reference map by orthology, which does not show that the pathway is active here.

## Reaction sequence 1
1) D-Glucose 1-phosphate => dTDP-glucose. dTTP + D-Glucose 1-phosphate <=> Diphosphate + dTDP-glucose (R02328, EC 2.7.7.24). Catalysed by glucose-1-phosphate thymidylyltransferase: Maqu_2629.
2) dTDP-glucose => dTDP-4-oxo-6-deoxy-D-glucose. dTDP-glucose <=> dTDP-4-oxo-6-deoxy-D-glucose + H2O (R06513, EC 4.2.1.46). Catalysed by dTDP-glucose 4,6-dehydratase: Maqu_2631.
3) dTDP-4-oxo-6-deoxy-D-glucose <=> dTDP-4-dehydro-beta-L-rhamnose (R06514, EC 5.1.3.13). Catalysed by dTDP-4-dehydrorhamnose 3,5-epimerase: Maqu_2597, Maqu_2628.
4) dTDP-4-dehydro-beta-L-rhamnose => dTDP-L-rhamnose. dTDP-L-rhamnose + NADP+ <=> dTDP-4-dehydro-beta-L-rhamnose + NADPH + H+ (R02777, EC 1.1.1.133). Catalysed by dTDP-4-dehydrorhamnose reductase: Maqu_2379, Maqu_2630.

## Compounds on the reference map, across all species
D-Glucose 1-phosphate; dTDP-4-dehydro-beta-L-rhamnose; dTDP-glucose; dTDP-6-deoxy-beta-L-talose; dTDP-L-rhamnose; dTDP-4-amino-4,6-dideoxy-D-glucose; dTDP-D-glucuronate; dTDP-3,4-dioxo-2,6-dideoxy-D-glucose; dTDP-D-fucose; dTDP-4-dimethylamino-4,6-dideoxy-5-C-methyl-D-allose; dTDP-4-oxo-5-C-methyl-L-rhamnose; dTDP-4-amino-4,6-dideoxy-5-C-methyl-D-allose; dTDP-4-oxo-6-deoxy-D-glucose; dTDP-3-oxo-6-deoxy-D-glucose; dTDP-3-oxo-4,6-dideoxy-D-glucose; dTDP-3-amino-3,4,6-trideoxy-D-glucose; dTDP-D-desosamine; dTDP-6-deoxy-D-allose; dTDP-3-methyl-4-oxo-2,6-dideoxy-L-allose; dTDP-L-mycarose; Maltol; dTDP-L-megosamine; dTDP-L-olivose; dTDP-L-oleandrose; dTDP-4-oxo-2,6-dideoxy-D-glucose; dTDP-3-amino-3,6-dideoxy-D-glucose; dTDP-4-oxo-6-deoxy-D-allose; dTDP-4-oxo-2,6-dideoxy-L-mannose; dTDP-4-oxo-2,6-dideoxy-D-allose; dTDP-D-mycaminose; dTDP-3-amino-2,3,6-trideoxy-4-keto-D-glucose; dTDP-5-dimethyl-L-lyxose; dTDP-3-oxo-2,6-dideoxy-D-glucose; dTDP-2,6-dideoxy-D-kanosamine; dTDP-D-angolosamine; dTDP-4-oxo-2,3,6-trideoxy-D-glucose; dTDP-4-amino-2,3,4,6-tetradeoxy-D-glucose; dTDP-D-forosamine; dTDP-3-methyl-4-oxo-2,6-dideoxy-D-glucose; dTDP-3-amino-3,6-dideoxy-alpha-D-galactopyranose; dTDP-3-dimethylamino-3,6-dideoxy-alpha-D-galactopyranose; dTDP-3-dehydro-6-deoxy-alpha-D-galactopyranose; dTDP-3-acetamido-3,6-dideoxy-alpha-D-galactopyranose; dTDP-alpha-D-fucofuranose; dTDP-3-O-methyl-4-oxo-2,6-dideoxy-L-mannose; dTDP-3-N,N-dimethylamino-2,3,6-trideoxy-4-keto-D-glucose; dTDP-3-N,N-dimethylamino-4-oxo-2,3,6-trideoxy-L-allose; dTDP-4-hydroxyamino-4,6-dideoxy-alpha-D-glucose; dTDP-4-deoxy-4-thio-alpha-D-digitoxose; dTDP-3-O-methyl-beta-L-rhamnose; dTDP-4-oxo-alpha-D-xylose; dTDP-4-oxo-2-deoxy-alpha-D-pentos-2-ene; dTDP-4-oxo-2-deoxy-beta-L-xylose; dTDP-4-amino-2,4-dideoxy-beta-L-xylose; dTDP-4-methylamino-2,4-dideoxy-beta-L-xylose; dTDP-4-ethylamino-3-O-methyl-2,4-dideoxy-L-threo-pentopyranose; dTDP-3-methyl-4-oxo-alpha-D-ribopyranose; dTDP-madurosamine

This pathway is Polyketide sugar unit biosynthesis - Marinobacter nauticus VT8.
KEGG pathway maq00523
Class: Metabolism > Metabolism of terpenoids and polyketides

## Modules complete in this genome
- dTDP-L-Rha biosynthesis, Glc-1P => dTDP-L-Rha (M00793)

## Related pathways
- Novobiocin biosynthesis; Amino sugar and nucleotide sugar metabolism; Streptomycin biosynthesis
